Reactions with no subsystem in Homo sapiens (part 76 of 108)
Subsystem of ecHuman-integrated (HanhanXioyoge/ECOMAP), a genome-scale metabolic model of Homo sapiens. It holds 26638 reactions and 2328 genes.

17433. MAR06453_EXP_23, EC 1.1.1.35, 1.3.3.6, 2.3.1.154, 2.3.1.16, 3.1.2.2, 4.2.1.17, 5.1.99.4, 6.2.1.-
   5-carboxy-gamma-chromanol + ATP + CoA + 2 H2O + NAD+ + O2 => AMP + gamma-carboxyethyl-hydroxychroman + 2 H+ + H2O2 + NADH + PPi + propanoyl-CoA  (mitochondria)
   Genes: ACOT1

17434. MAR06453_EXP_24, EC 1.1.1.35, 1.3.3.6, 2.3.1.154, 2.3.1.16, 3.1.2.2, 4.2.1.17, 5.1.99.4, 6.2.1.-
   5-carboxy-gamma-chromanol + ATP + CoA + 2 H2O + NAD+ + O2 => AMP + gamma-carboxyethyl-hydroxychroman + 2 H+ + H2O2 + NADH + PPi + propanoyl-CoA  (mitochondria)
   Genes: AMACR

17435. MAR06453_EXP_3, EC 1.1.1.35, 1.3.3.6, 2.3.1.154, 2.3.1.16, 3.1.2.2, 4.2.1.17, 5.1.99.4, 6.2.1.-
   5-carboxy-gamma-chromanol + ATP + CoA + 2 H2O + NAD+ + O2 => AMP + gamma-carboxyethyl-hydroxychroman + 2 H+ + H2O2 + NADH + PPi + propanoyl-CoA  (mitochondria)
   Genes: HADHA

17436. MAR06453_EXP_4, EC 1.1.1.35, 1.3.3.6, 2.3.1.154, 2.3.1.16, 3.1.2.2, 4.2.1.17, 5.1.99.4, 6.2.1.-
   5-carboxy-gamma-chromanol + ATP + CoA + 2 H2O + NAD+ + O2 => AMP + gamma-carboxyethyl-hydroxychroman + 2 H+ + H2O2 + NADH + PPi + propanoyl-CoA  (mitochondria)
   Genes: ACOX3

17437. MAR06453_EXP_5, EC 1.1.1.35, 1.3.3.6, 2.3.1.154, 2.3.1.16, 3.1.2.2, 4.2.1.17, 5.1.99.4, 6.2.1.-
   5-carboxy-gamma-chromanol + ATP + CoA + 2 H2O + NAD+ + O2 => AMP + gamma-carboxyethyl-hydroxychroman + 2 H+ + H2O2 + NADH + PPi + propanoyl-CoA  (mitochondria)
   Genes: ACOT7

17438. MAR06453_EXP_6, EC 1.1.1.35, 1.3.3.6, 2.3.1.154, 2.3.1.16, 3.1.2.2, 4.2.1.17, 5.1.99.4, 6.2.1.-
   5-carboxy-gamma-chromanol + ATP + CoA + 2 H2O + NAD+ + O2 => AMP + gamma-carboxyethyl-hydroxychroman + 2 H+ + H2O2 + NADH + PPi + propanoyl-CoA  (mitochondria)
   Genes: ACOT8

17439. MAR06453_EXP_7, EC 1.1.1.35, 1.3.3.6, 2.3.1.154, 2.3.1.16, 3.1.2.2, 4.2.1.17, 5.1.99.4, 6.2.1.-
   5-carboxy-gamma-chromanol + ATP + CoA + 2 H2O + NAD+ + O2 => AMP + gamma-carboxyethyl-hydroxychroman + 2 H+ + H2O2 + NADH + PPi + propanoyl-CoA  (mitochondria)
   Genes: ACOT2

17440. MAR06453_EXP_8, EC 1.1.1.35, 1.3.3.6, 2.3.1.154, 2.3.1.16, 3.1.2.2, 4.2.1.17, 5.1.99.4, 6.2.1.-
   5-carboxy-gamma-chromanol + ATP + CoA + 2 H2O + NAD+ + O2 => AMP + gamma-carboxyethyl-hydroxychroman + 2 H+ + H2O2 + NADH + PPi + propanoyl-CoA  (mitochondria)
   Genes: ECHS1

17441. MAR06453_EXP_9, EC 1.1.1.35, 1.3.3.6, 2.3.1.154, 2.3.1.16, 3.1.2.2, 4.2.1.17, 5.1.99.4, 6.2.1.-
   5-carboxy-gamma-chromanol + ATP + CoA + 2 H2O + NAD+ + O2 => AMP + gamma-carboxyethyl-hydroxychroman + 2 H+ + H2O2 + NADH + PPi + propanoyl-CoA  (mitochondria)
   Genes: SLC27A1

17442. MAR06451_EXP_10, EC 1.1.1.35, 1.3.1.34, 1.3.3.6, 2.3.1.16, 3.1.2.2, 3.1.2.27, 4.2.1.17, 5.1.99.4, 5.3.3.8, 6.2.1.-
   7-carboxy-gamma-tocotrienol + ATP + CoA + 2 H2O + O2 => 5-carboxy-gamma-chromanol + acetyl-CoA + AMP + H+ + H2O2 + PPi  (mitochondria)
   Genes: SLC27A1

17443. MAR06451_EXP_11, EC 1.1.1.35, 1.3.1.34, 1.3.3.6, 2.3.1.16, 3.1.2.2, 3.1.2.27, 4.2.1.17, 5.1.99.4, 5.3.3.8, 6.2.1.-
   7-carboxy-gamma-tocotrienol + ATP + CoA + 2 H2O + O2 => 5-carboxy-gamma-chromanol + acetyl-CoA + AMP + H+ + H2O2 + PPi  (mitochondria)
   Genes: HSD17B4

17444. MAR06451_EXP_12, EC 1.1.1.35, 1.3.1.34, 1.3.3.6, 2.3.1.16, 3.1.2.2, 3.1.2.27, 4.2.1.17, 5.1.99.4, 5.3.3.8, 6.2.1.-
   7-carboxy-gamma-tocotrienol + ATP + CoA + 2 H2O + O2 => 5-carboxy-gamma-chromanol + acetyl-CoA + AMP + H+ + H2O2 + PPi  (mitochondria)
   Genes: BAAT

17445. MAR06451_EXP_13, EC 1.1.1.35, 1.3.1.34, 1.3.3.6, 2.3.1.16, 3.1.2.2, 3.1.2.27, 4.2.1.17, 5.1.99.4, 5.3.3.8, 6.2.1.-
   7-carboxy-gamma-tocotrienol + ATP + CoA + 2 H2O + O2 => 5-carboxy-gamma-chromanol + acetyl-CoA + AMP + H+ + H2O2 + PPi  (mitochondria)
   Genes: HADHB

17446. MAR06451_EXP_14, EC 1.1.1.35, 1.3.1.34, 1.3.3.6, 2.3.1.16, 3.1.2.2, 3.1.2.27, 4.2.1.17, 5.1.99.4, 5.3.3.8, 6.2.1.-
   7-carboxy-gamma-tocotrienol + ATP + CoA + 2 H2O + O2 => 5-carboxy-gamma-chromanol + acetyl-CoA + AMP + H+ + H2O2 + PPi  (mitochondria)
   Genes: HADH

17447. MAR06451_EXP_15, EC 1.1.1.35, 1.3.1.34, 1.3.3.6, 2.3.1.16, 3.1.2.2, 3.1.2.27, 4.2.1.17, 5.1.99.4, 5.3.3.8, 6.2.1.-
   7-carboxy-gamma-tocotrienol + ATP + CoA + 2 H2O + O2 => 5-carboxy-gamma-chromanol + acetyl-CoA + AMP + H+ + H2O2 + PPi  (mitochondria)
   Genes: SLC27A2

17448. MAR06451_EXP_16, EC 1.1.1.35, 1.3.1.34, 1.3.3.6, 2.3.1.16, 3.1.2.2, 3.1.2.27, 4.2.1.17, 5.1.99.4, 5.3.3.8, 6.2.1.-
   7-carboxy-gamma-tocotrienol + ATP + CoA + 2 H2O + O2 => 5-carboxy-gamma-chromanol + acetyl-CoA + AMP + H+ + H2O2 + PPi  (mitochondria)
   Genes: SLC27A3

17449. MAR06451_EXP_17, EC 1.1.1.35, 1.3.1.34, 1.3.3.6, 2.3.1.16, 3.1.2.2, 3.1.2.27, 4.2.1.17, 5.1.99.4, 5.3.3.8, 6.2.1.-
   7-carboxy-gamma-tocotrienol + ATP + CoA + 2 H2O + O2 => 5-carboxy-gamma-chromanol + acetyl-CoA + AMP + H+ + H2O2 + PPi  (mitochondria)
   Genes: AASDH

17450. MAR06451_EXP_18, EC 1.1.1.35, 1.3.1.34, 1.3.3.6, 2.3.1.16, 3.1.2.2, 3.1.2.27, 4.2.1.17, 5.1.99.4, 5.3.3.8, 6.2.1.-
   7-carboxy-gamma-tocotrienol + ATP + CoA + 2 H2O + O2 => 5-carboxy-gamma-chromanol + acetyl-CoA + AMP + H+ + H2O2 + PPi  (mitochondria)
   Genes: ACOX1

17451. MAR06451_EXP_19, EC 1.1.1.35, 1.3.1.34, 1.3.3.6, 2.3.1.16, 3.1.2.2, 3.1.2.27, 4.2.1.17, 5.1.99.4, 5.3.3.8, 6.2.1.-
   7-carboxy-gamma-tocotrienol + ATP + CoA + 2 H2O + O2 => 5-carboxy-gamma-chromanol + acetyl-CoA + AMP + H+ + H2O2 + PPi  (mitochondria)
   Genes: ACSF2

17452. MAR06451_EXP_2, EC 1.1.1.35, 1.3.1.34, 1.3.3.6, 2.3.1.16, 3.1.2.2, 3.1.2.27, 4.2.1.17, 5.1.99.4, 5.3.3.8, 6.2.1.-
   7-carboxy-gamma-tocotrienol + ATP + CoA + 2 H2O + O2 => 5-carboxy-gamma-chromanol + acetyl-CoA + AMP + H+ + H2O2 + PPi  (mitochondria)
   Genes: HSD17B10

17453. MAR06451_EXP_20, EC 1.1.1.35, 1.3.1.34, 1.3.3.6, 2.3.1.16, 3.1.2.2, 3.1.2.27, 4.2.1.17, 5.1.99.4, 5.3.3.8, 6.2.1.-
   7-carboxy-gamma-tocotrienol + ATP + CoA + 2 H2O + O2 => 5-carboxy-gamma-chromanol + acetyl-CoA + AMP + H+ + H2O2 + PPi  (mitochondria)
   Genes: SLC27A4

17454. MAR06451_EXP_21, EC 1.1.1.35, 1.3.1.34, 1.3.3.6, 2.3.1.16, 3.1.2.2, 3.1.2.27, 4.2.1.17, 5.1.99.4, 5.3.3.8, 6.2.1.-
   7-carboxy-gamma-tocotrienol + ATP + CoA + 2 H2O + O2 => 5-carboxy-gamma-chromanol + acetyl-CoA + AMP + H+ + H2O2 + PPi  (mitochondria)
   Genes: ACAA2

17455. MAR06451_EXP_22, EC 1.1.1.35, 1.3.1.34, 1.3.3.6, 2.3.1.16, 3.1.2.2, 3.1.2.27, 4.2.1.17, 5.1.99.4, 5.3.3.8, 6.2.1.-
   7-carboxy-gamma-tocotrienol + ATP + CoA + 2 H2O + O2 => 5-carboxy-gamma-chromanol + acetyl-CoA + AMP + H+ + H2O2 + PPi  (mitochondria)
   Genes: ECI1

17456. MAR06451_EXP_23, EC 1.1.1.35, 1.3.1.34, 1.3.3.6, 2.3.1.16, 3.1.2.2, 3.1.2.27, 4.2.1.17, 5.1.99.4, 5.3.3.8, 6.2.1.-
   7-carboxy-gamma-tocotrienol + ATP + CoA + 2 H2O + O2 => 5-carboxy-gamma-chromanol + acetyl-CoA + AMP + H+ + H2O2 + PPi  (mitochondria)
   Genes: ACSF3

17457. MAR06451_EXP_24, EC 1.1.1.35, 1.3.1.34, 1.3.3.6, 2.3.1.16, 3.1.2.2, 3.1.2.27, 4.2.1.17, 5.1.99.4, 5.3.3.8, 6.2.1.-
   7-carboxy-gamma-tocotrienol + ATP + CoA + 2 H2O + O2 => 5-carboxy-gamma-chromanol + acetyl-CoA + AMP + H+ + H2O2 + PPi  (mitochondria)
   Genes: ACOT4

17458. MAR06451_EXP_25, EC 1.1.1.35, 1.3.1.34, 1.3.3.6, 2.3.1.16, 3.1.2.2, 3.1.2.27, 4.2.1.17, 5.1.99.4, 5.3.3.8, 6.2.1.-
   7-carboxy-gamma-tocotrienol + ATP + CoA + 2 H2O + O2 => 5-carboxy-gamma-chromanol + acetyl-CoA + AMP + H+ + H2O2 + PPi  (mitochondria)
   Genes: ACOT1

17459. MAR06451_EXP_26, EC 1.1.1.35, 1.3.1.34, 1.3.3.6, 2.3.1.16, 3.1.2.2, 3.1.2.27, 4.2.1.17, 5.1.99.4, 5.3.3.8, 6.2.1.-
   7-carboxy-gamma-tocotrienol + ATP + CoA + 2 H2O + O2 => 5-carboxy-gamma-chromanol + acetyl-CoA + AMP + H+ + H2O2 + PPi  (mitochondria)
   Genes: ECI2

17460. MAR06451_EXP_27, EC 1.1.1.35, 1.3.1.34, 1.3.3.6, 2.3.1.16, 3.1.2.2, 3.1.2.27, 4.2.1.17, 5.1.99.4, 5.3.3.8, 6.2.1.-
   7-carboxy-gamma-tocotrienol + ATP + CoA + 2 H2O + O2 => 5-carboxy-gamma-chromanol + acetyl-CoA + AMP + H+ + H2O2 + PPi  (mitochondria)
   Genes: AMACR

17461. MAR06451_EXP_28, EC 1.1.1.35, 1.3.1.34, 1.3.3.6, 2.3.1.16, 3.1.2.2, 3.1.2.27, 4.2.1.17, 5.1.99.4, 5.3.3.8, 6.2.1.-
   7-carboxy-gamma-tocotrienol + ATP + CoA + 2 H2O + O2 => 5-carboxy-gamma-chromanol + acetyl-CoA + AMP + H+ + H2O2 + PPi  (mitochondria)
   Genes: DECR2

17462. MAR06451_EXP_3, EC 1.1.1.35, 1.3.1.34, 1.3.3.6, 2.3.1.16, 3.1.2.2, 3.1.2.27, 4.2.1.17, 5.1.99.4, 5.3.3.8, 6.2.1.-
   7-carboxy-gamma-tocotrienol + ATP + CoA + 2 H2O + O2 => 5-carboxy-gamma-chromanol + acetyl-CoA + AMP + H+ + H2O2 + PPi  (mitochondria)
   Genes: HADHA

17463. MAR06451_EXP_4, EC 1.1.1.35, 1.3.1.34, 1.3.3.6, 2.3.1.16, 3.1.2.2, 3.1.2.27, 4.2.1.17, 5.1.99.4, 5.3.3.8, 6.2.1.-
   7-carboxy-gamma-tocotrienol + ATP + CoA + 2 H2O + O2 => 5-carboxy-gamma-chromanol + acetyl-CoA + AMP + H+ + H2O2 + PPi  (mitochondria)
   Genes: ACOX3

17464. MAR06451_EXP_5, EC 1.1.1.35, 1.3.1.34, 1.3.3.6, 2.3.1.16, 3.1.2.2, 3.1.2.27, 4.2.1.17, 5.1.99.4, 5.3.3.8, 6.2.1.-
   7-carboxy-gamma-tocotrienol + ATP + CoA + 2 H2O + O2 => 5-carboxy-gamma-chromanol + acetyl-CoA + AMP + H+ + H2O2 + PPi  (mitochondria)
   Genes: ACOT7

17465. MAR06451_EXP_6, EC 1.1.1.35, 1.3.1.34, 1.3.3.6, 2.3.1.16, 3.1.2.2, 3.1.2.27, 4.2.1.17, 5.1.99.4, 5.3.3.8, 6.2.1.-
   7-carboxy-gamma-tocotrienol + ATP + CoA + 2 H2O + O2 => 5-carboxy-gamma-chromanol + acetyl-CoA + AMP + H+ + H2O2 + PPi  (mitochondria)
   Genes: ACOT8

17466. MAR06451_EXP_7, EC 1.1.1.35, 1.3.1.34, 1.3.3.6, 2.3.1.16, 3.1.2.2, 3.1.2.27, 4.2.1.17, 5.1.99.4, 5.3.3.8, 6.2.1.-
   7-carboxy-gamma-tocotrienol + ATP + CoA + 2 H2O + O2 => 5-carboxy-gamma-chromanol + acetyl-CoA + AMP + H+ + H2O2 + PPi  (mitochondria)
   Genes: DECR1

17467. MAR06451_EXP_8, EC 1.1.1.35, 1.3.1.34, 1.3.3.6, 2.3.1.16, 3.1.2.2, 3.1.2.27, 4.2.1.17, 5.1.99.4, 5.3.3.8, 6.2.1.-
   7-carboxy-gamma-tocotrienol + ATP + CoA + 2 H2O + O2 => 5-carboxy-gamma-chromanol + acetyl-CoA + AMP + H+ + H2O2 + PPi  (mitochondria)
   Genes: ACOT2

17468. MAR06451_EXP_9, EC 1.1.1.35, 1.3.1.34, 1.3.3.6, 2.3.1.16, 3.1.2.2, 3.1.2.27, 4.2.1.17, 5.1.99.4, 5.3.3.8, 6.2.1.-
   7-carboxy-gamma-tocotrienol + ATP + CoA + 2 H2O + O2 => 5-carboxy-gamma-chromanol + acetyl-CoA + AMP + H+ + H2O2 + PPi  (mitochondria)
   Genes: ECHS1

17469. MAR06450_EXP_10, EC 1.1.1.35, 1.3.3.6, 2.3.1.154, 2.3.1.16, 3.1.2.2, 4.2.1.17, 5.1.99.4, 6.2.1.-
   9-carboxy-gamma-tocotrienol + ATP + CoA + 2 H2O + NAD+ => 7-carboxy-gamma-tocotrienol + AMP + 2 H+ + NADH + PPi + propanoyl-CoA  (mitochondria)
   Genes: HSD17B4

17470. MAR06450_EXP_11, EC 1.1.1.35, 1.3.3.6, 2.3.1.154, 2.3.1.16, 3.1.2.2, 4.2.1.17, 5.1.99.4, 6.2.1.-
   9-carboxy-gamma-tocotrienol + ATP + CoA + 2 H2O + NAD+ => 7-carboxy-gamma-tocotrienol + AMP + 2 H+ + NADH + PPi + propanoyl-CoA  (mitochondria)
   Genes: BAAT

17471. MAR06450_EXP_12, EC 1.1.1.35, 1.3.3.6, 2.3.1.154, 2.3.1.16, 3.1.2.2, 4.2.1.17, 5.1.99.4, 6.2.1.-
   9-carboxy-gamma-tocotrienol + ATP + CoA + 2 H2O + NAD+ => 7-carboxy-gamma-tocotrienol + AMP + 2 H+ + NADH + PPi + propanoyl-CoA  (mitochondria)
   Genes: HADHB

17472. MAR06450_EXP_13, EC 1.1.1.35, 1.3.3.6, 2.3.1.154, 2.3.1.16, 3.1.2.2, 4.2.1.17, 5.1.99.4, 6.2.1.-
   9-carboxy-gamma-tocotrienol + ATP + CoA + 2 H2O + NAD+ => 7-carboxy-gamma-tocotrienol + AMP + 2 H+ + NADH + PPi + propanoyl-CoA  (mitochondria)
   Genes: HADH

17473. MAR06450_EXP_14, EC 1.1.1.35, 1.3.3.6, 2.3.1.154, 2.3.1.16, 3.1.2.2, 4.2.1.17, 5.1.99.4, 6.2.1.-
   9-carboxy-gamma-tocotrienol + ATP + CoA + 2 H2O + NAD+ => 7-carboxy-gamma-tocotrienol + AMP + 2 H+ + NADH + PPi + propanoyl-CoA  (mitochondria)
   Genes: SLC27A2

17474. MAR06450_EXP_15, EC 1.1.1.35, 1.3.3.6, 2.3.1.154, 2.3.1.16, 3.1.2.2, 4.2.1.17, 5.1.99.4, 6.2.1.-
   9-carboxy-gamma-tocotrienol + ATP + CoA + 2 H2O + NAD+ => 7-carboxy-gamma-tocotrienol + AMP + 2 H+ + NADH + PPi + propanoyl-CoA  (mitochondria)
   Genes: SLC27A3

17475. MAR06450_EXP_16, EC 1.1.1.35, 1.3.3.6, 2.3.1.154, 2.3.1.16, 3.1.2.2, 4.2.1.17, 5.1.99.4, 6.2.1.-
   9-carboxy-gamma-tocotrienol + ATP + CoA + 2 H2O + NAD+ => 7-carboxy-gamma-tocotrienol + AMP + 2 H+ + NADH + PPi + propanoyl-CoA  (mitochondria)
   Genes: AASDH

17476. MAR06450_EXP_17, EC 1.1.1.35, 1.3.3.6, 2.3.1.154, 2.3.1.16, 3.1.2.2, 4.2.1.17, 5.1.99.4, 6.2.1.-
   9-carboxy-gamma-tocotrienol + ATP + CoA + 2 H2O + NAD+ => 7-carboxy-gamma-tocotrienol + AMP + 2 H+ + NADH + PPi + propanoyl-CoA  (mitochondria)
   Genes: ACOX1

17477. MAR06450_EXP_18, EC 1.1.1.35, 1.3.3.6, 2.3.1.154, 2.3.1.16, 3.1.2.2, 4.2.1.17, 5.1.99.4, 6.2.1.-
   9-carboxy-gamma-tocotrienol + ATP + CoA + 2 H2O + NAD+ => 7-carboxy-gamma-tocotrienol + AMP + 2 H+ + NADH + PPi + propanoyl-CoA  (mitochondria)
   Genes: ACSF2

17478. MAR06450_EXP_19, EC 1.1.1.35, 1.3.3.6, 2.3.1.154, 2.3.1.16, 3.1.2.2, 4.2.1.17, 5.1.99.4, 6.2.1.-
   9-carboxy-gamma-tocotrienol + ATP + CoA + 2 H2O + NAD+ => 7-carboxy-gamma-tocotrienol + AMP + 2 H+ + NADH + PPi + propanoyl-CoA  (mitochondria)
   Genes: SLC27A4

17479. MAR06450_EXP_2, EC 1.1.1.35, 1.3.3.6, 2.3.1.154, 2.3.1.16, 3.1.2.2, 4.2.1.17, 5.1.99.4, 6.2.1.-
   9-carboxy-gamma-tocotrienol + ATP + CoA + 2 H2O + NAD+ => 7-carboxy-gamma-tocotrienol + AMP + 2 H+ + NADH + PPi + propanoyl-CoA  (mitochondria)
   Genes: HSD17B10

17480. MAR06450_EXP_20, EC 1.1.1.35, 1.3.3.6, 2.3.1.154, 2.3.1.16, 3.1.2.2, 4.2.1.17, 5.1.99.4, 6.2.1.-
   9-carboxy-gamma-tocotrienol + ATP + CoA + 2 H2O + NAD+ => 7-carboxy-gamma-tocotrienol + AMP + 2 H+ + NADH + PPi + propanoyl-CoA  (mitochondria)
   Genes: ACAA2

17481. MAR06450_EXP_21, EC 1.1.1.35, 1.3.3.6, 2.3.1.154, 2.3.1.16, 3.1.2.2, 4.2.1.17, 5.1.99.4, 6.2.1.-
   9-carboxy-gamma-tocotrienol + ATP + CoA + 2 H2O + NAD+ => 7-carboxy-gamma-tocotrienol + AMP + 2 H+ + NADH + PPi + propanoyl-CoA  (mitochondria)
   Genes: ACSF3

17482. MAR06450_EXP_22, EC 1.1.1.35, 1.3.3.6, 2.3.1.154, 2.3.1.16, 3.1.2.2, 4.2.1.17, 5.1.99.4, 6.2.1.-
   9-carboxy-gamma-tocotrienol + ATP + CoA + 2 H2O + NAD+ => 7-carboxy-gamma-tocotrienol + AMP + 2 H+ + NADH + PPi + propanoyl-CoA  (mitochondria)
   Genes: ACOT4

17483. MAR06450_EXP_23, EC 1.1.1.35, 1.3.3.6, 2.3.1.154, 2.3.1.16, 3.1.2.2, 4.2.1.17, 5.1.99.4, 6.2.1.-
   9-carboxy-gamma-tocotrienol + ATP + CoA + 2 H2O + NAD+ => 7-carboxy-gamma-tocotrienol + AMP + 2 H+ + NADH + PPi + propanoyl-CoA  (mitochondria)
   Genes: ACOT1

17484. MAR06450_EXP_24, EC 1.1.1.35, 1.3.3.6, 2.3.1.154, 2.3.1.16, 3.1.2.2, 4.2.1.17, 5.1.99.4, 6.2.1.-
   9-carboxy-gamma-tocotrienol + ATP + CoA + 2 H2O + NAD+ => 7-carboxy-gamma-tocotrienol + AMP + 2 H+ + NADH + PPi + propanoyl-CoA  (mitochondria)
   Genes: AMACR

17485. MAR06450_EXP_3, EC 1.1.1.35, 1.3.3.6, 2.3.1.154, 2.3.1.16, 3.1.2.2, 4.2.1.17, 5.1.99.4, 6.2.1.-
   9-carboxy-gamma-tocotrienol + ATP + CoA + 2 H2O + NAD+ => 7-carboxy-gamma-tocotrienol + AMP + 2 H+ + NADH + PPi + propanoyl-CoA  (mitochondria)
   Genes: HADHA

17486. MAR06450_EXP_4, EC 1.1.1.35, 1.3.3.6, 2.3.1.154, 2.3.1.16, 3.1.2.2, 4.2.1.17, 5.1.99.4, 6.2.1.-
   9-carboxy-gamma-tocotrienol + ATP + CoA + 2 H2O + NAD+ => 7-carboxy-gamma-tocotrienol + AMP + 2 H+ + NADH + PPi + propanoyl-CoA  (mitochondria)
   Genes: ACOX3

17487. MAR06450_EXP_5, EC 1.1.1.35, 1.3.3.6, 2.3.1.154, 2.3.1.16, 3.1.2.2, 4.2.1.17, 5.1.99.4, 6.2.1.-
   9-carboxy-gamma-tocotrienol + ATP + CoA + 2 H2O + NAD+ => 7-carboxy-gamma-tocotrienol + AMP + 2 H+ + NADH + PPi + propanoyl-CoA  (mitochondria)
   Genes: ACOT7

17488. MAR06450_EXP_6, EC 1.1.1.35, 1.3.3.6, 2.3.1.154, 2.3.1.16, 3.1.2.2, 4.2.1.17, 5.1.99.4, 6.2.1.-
   9-carboxy-gamma-tocotrienol + ATP + CoA + 2 H2O + NAD+ => 7-carboxy-gamma-tocotrienol + AMP + 2 H+ + NADH + PPi + propanoyl-CoA  (mitochondria)
   Genes: ACOT8

17489. MAR06450_EXP_7, EC 1.1.1.35, 1.3.3.6, 2.3.1.154, 2.3.1.16, 3.1.2.2, 4.2.1.17, 5.1.99.4, 6.2.1.-
   9-carboxy-gamma-tocotrienol + ATP + CoA + 2 H2O + NAD+ => 7-carboxy-gamma-tocotrienol + AMP + 2 H+ + NADH + PPi + propanoyl-CoA  (mitochondria)
   Genes: ACOT2

17490. MAR06450_EXP_8, EC 1.1.1.35, 1.3.3.6, 2.3.1.154, 2.3.1.16, 3.1.2.2, 4.2.1.17, 5.1.99.4, 6.2.1.-
   9-carboxy-gamma-tocotrienol + ATP + CoA + 2 H2O + NAD+ => 7-carboxy-gamma-tocotrienol + AMP + 2 H+ + NADH + PPi + propanoyl-CoA  (mitochondria)
   Genes: ECHS1

17491. MAR06450_EXP_9, EC 1.1.1.35, 1.3.3.6, 2.3.1.154, 2.3.1.16, 3.1.2.2, 4.2.1.17, 5.1.99.4, 6.2.1.-
   9-carboxy-gamma-tocotrienol + ATP + CoA + 2 H2O + NAD+ => 7-carboxy-gamma-tocotrienol + AMP + 2 H+ + NADH + PPi + propanoyl-CoA  (mitochondria)
   Genes: SLC27A1

17492. MAR06448_EXP_10, EC 1.1.1.35, 1.3.1.34, 1.3.3.6, 2.3.1.16, 3.1.2.2, 3.1.2.27, 4.2.1.17, 5.1.99.4, 5.3.3.8, 6.2.1.-
   11-carboxy-gamma-tocotrienol + ATP + CoA + 2 H2O + NAD+ + O2 => 9-carboxy-gamma-tocotrienol + acetyl-CoA + AMP + 2 H+ + H2O2 + NADH + PPi  (mitochondria)
   Genes: SLC27A1

17493. MAR06448_EXP_11, EC 1.1.1.35, 1.3.1.34, 1.3.3.6, 2.3.1.16, 3.1.2.2, 3.1.2.27, 4.2.1.17, 5.1.99.4, 5.3.3.8, 6.2.1.-
   11-carboxy-gamma-tocotrienol + ATP + CoA + 2 H2O + NAD+ + O2 => 9-carboxy-gamma-tocotrienol + acetyl-CoA + AMP + 2 H+ + H2O2 + NADH + PPi  (mitochondria)
   Genes: HSD17B4

17494. MAR06448_EXP_12, EC 1.1.1.35, 1.3.1.34, 1.3.3.6, 2.3.1.16, 3.1.2.2, 3.1.2.27, 4.2.1.17, 5.1.99.4, 5.3.3.8, 6.2.1.-
   11-carboxy-gamma-tocotrienol + ATP + CoA + 2 H2O + NAD+ + O2 => 9-carboxy-gamma-tocotrienol + acetyl-CoA + AMP + 2 H+ + H2O2 + NADH + PPi  (mitochondria)
   Genes: BAAT

17495. MAR06448_EXP_13, EC 1.1.1.35, 1.3.1.34, 1.3.3.6, 2.3.1.16, 3.1.2.2, 3.1.2.27, 4.2.1.17, 5.1.99.4, 5.3.3.8, 6.2.1.-
   11-carboxy-gamma-tocotrienol + ATP + CoA + 2 H2O + NAD+ + O2 => 9-carboxy-gamma-tocotrienol + acetyl-CoA + AMP + 2 H+ + H2O2 + NADH + PPi  (mitochondria)
   Genes: HADHB

17496. MAR06448_EXP_14, EC 1.1.1.35, 1.3.1.34, 1.3.3.6, 2.3.1.16, 3.1.2.2, 3.1.2.27, 4.2.1.17, 5.1.99.4, 5.3.3.8, 6.2.1.-
   11-carboxy-gamma-tocotrienol + ATP + CoA + 2 H2O + NAD+ + O2 => 9-carboxy-gamma-tocotrienol + acetyl-CoA + AMP + 2 H+ + H2O2 + NADH + PPi  (mitochondria)
   Genes: HADH

17497. MAR06448_EXP_15, EC 1.1.1.35, 1.3.1.34, 1.3.3.6, 2.3.1.16, 3.1.2.2, 3.1.2.27, 4.2.1.17, 5.1.99.4, 5.3.3.8, 6.2.1.-
   11-carboxy-gamma-tocotrienol + ATP + CoA + 2 H2O + NAD+ + O2 => 9-carboxy-gamma-tocotrienol + acetyl-CoA + AMP + 2 H+ + H2O2 + NADH + PPi  (mitochondria)
   Genes: SLC27A2

17498. MAR06448_EXP_16, EC 1.1.1.35, 1.3.1.34, 1.3.3.6, 2.3.1.16, 3.1.2.2, 3.1.2.27, 4.2.1.17, 5.1.99.4, 5.3.3.8, 6.2.1.-
   11-carboxy-gamma-tocotrienol + ATP + CoA + 2 H2O + NAD+ + O2 => 9-carboxy-gamma-tocotrienol + acetyl-CoA + AMP + 2 H+ + H2O2 + NADH + PPi  (mitochondria)
   Genes: SLC27A3

17499. MAR06448_EXP_17, EC 1.1.1.35, 1.3.1.34, 1.3.3.6, 2.3.1.16, 3.1.2.2, 3.1.2.27, 4.2.1.17, 5.1.99.4, 5.3.3.8, 6.2.1.-
   11-carboxy-gamma-tocotrienol + ATP + CoA + 2 H2O + NAD+ + O2 => 9-carboxy-gamma-tocotrienol + acetyl-CoA + AMP + 2 H+ + H2O2 + NADH + PPi  (mitochondria)
   Genes: AASDH

17500. MAR06448_EXP_18, EC 1.1.1.35, 1.3.1.34, 1.3.3.6, 2.3.1.16, 3.1.2.2, 3.1.2.27, 4.2.1.17, 5.1.99.4, 5.3.3.8, 6.2.1.-
   11-carboxy-gamma-tocotrienol + ATP + CoA + 2 H2O + NAD+ + O2 => 9-carboxy-gamma-tocotrienol + acetyl-CoA + AMP + 2 H+ + H2O2 + NADH + PPi  (mitochondria)
   Genes: ACOX1

17501. MAR06448_EXP_19, EC 1.1.1.35, 1.3.1.34, 1.3.3.6, 2.3.1.16, 3.1.2.2, 3.1.2.27, 4.2.1.17, 5.1.99.4, 5.3.3.8, 6.2.1.-
   11-carboxy-gamma-tocotrienol + ATP + CoA + 2 H2O + NAD+ + O2 => 9-carboxy-gamma-tocotrienol + acetyl-CoA + AMP + 2 H+ + H2O2 + NADH + PPi  (mitochondria)
   Genes: ACSF2

17502. MAR06448_EXP_2, EC 1.1.1.35, 1.3.1.34, 1.3.3.6, 2.3.1.16, 3.1.2.2, 3.1.2.27, 4.2.1.17, 5.1.99.4, 5.3.3.8, 6.2.1.-
   11-carboxy-gamma-tocotrienol + ATP + CoA + 2 H2O + NAD+ + O2 => 9-carboxy-gamma-tocotrienol + acetyl-CoA + AMP + 2 H+ + H2O2 + NADH + PPi  (mitochondria)
   Genes: HSD17B10

17503. MAR06448_EXP_20, EC 1.1.1.35, 1.3.1.34, 1.3.3.6, 2.3.1.16, 3.1.2.2, 3.1.2.27, 4.2.1.17, 5.1.99.4, 5.3.3.8, 6.2.1.-
   11-carboxy-gamma-tocotrienol + ATP + CoA + 2 H2O + NAD+ + O2 => 9-carboxy-gamma-tocotrienol + acetyl-CoA + AMP + 2 H+ + H2O2 + NADH + PPi  (mitochondria)
   Genes: SLC27A4

17504. MAR06448_EXP_21, EC 1.1.1.35, 1.3.1.34, 1.3.3.6, 2.3.1.16, 3.1.2.2, 3.1.2.27, 4.2.1.17, 5.1.99.4, 5.3.3.8, 6.2.1.-
   11-carboxy-gamma-tocotrienol + ATP + CoA + 2 H2O + NAD+ + O2 => 9-carboxy-gamma-tocotrienol + acetyl-CoA + AMP + 2 H+ + H2O2 + NADH + PPi  (mitochondria)
   Genes: ACAA2

17505. MAR06448_EXP_22, EC 1.1.1.35, 1.3.1.34, 1.3.3.6, 2.3.1.16, 3.1.2.2, 3.1.2.27, 4.2.1.17, 5.1.99.4, 5.3.3.8, 6.2.1.-
   11-carboxy-gamma-tocotrienol + ATP + CoA + 2 H2O + NAD+ + O2 => 9-carboxy-gamma-tocotrienol + acetyl-CoA + AMP + 2 H+ + H2O2 + NADH + PPi  (mitochondria)
   Genes: ECI1

17506. MAR06448_EXP_23, EC 1.1.1.35, 1.3.1.34, 1.3.3.6, 2.3.1.16, 3.1.2.2, 3.1.2.27, 4.2.1.17, 5.1.99.4, 5.3.3.8, 6.2.1.-
   11-carboxy-gamma-tocotrienol + ATP + CoA + 2 H2O + NAD+ + O2 => 9-carboxy-gamma-tocotrienol + acetyl-CoA + AMP + 2 H+ + H2O2 + NADH + PPi  (mitochondria)
   Genes: ACSF3

17507. MAR06448_EXP_24, EC 1.1.1.35, 1.3.1.34, 1.3.3.6, 2.3.1.16, 3.1.2.2, 3.1.2.27, 4.2.1.17, 5.1.99.4, 5.3.3.8, 6.2.1.-
   11-carboxy-gamma-tocotrienol + ATP + CoA + 2 H2O + NAD+ + O2 => 9-carboxy-gamma-tocotrienol + acetyl-CoA + AMP + 2 H+ + H2O2 + NADH + PPi  (mitochondria)
   Genes: ACOT4

17508. MAR06448_EXP_25, EC 1.1.1.35, 1.3.1.34, 1.3.3.6, 2.3.1.16, 3.1.2.2, 3.1.2.27, 4.2.1.17, 5.1.99.4, 5.3.3.8, 6.2.1.-
   11-carboxy-gamma-tocotrienol + ATP + CoA + 2 H2O + NAD+ + O2 => 9-carboxy-gamma-tocotrienol + acetyl-CoA + AMP + 2 H+ + H2O2 + NADH + PPi  (mitochondria)
   Genes: ACOT1

17509. MAR06448_EXP_26, EC 1.1.1.35, 1.3.1.34, 1.3.3.6, 2.3.1.16, 3.1.2.2, 3.1.2.27, 4.2.1.17, 5.1.99.4, 5.3.3.8, 6.2.1.-
   11-carboxy-gamma-tocotrienol + ATP + CoA + 2 H2O + NAD+ + O2 => 9-carboxy-gamma-tocotrienol + acetyl-CoA + AMP + 2 H+ + H2O2 + NADH + PPi  (mitochondria)
   Genes: ECI2

17510. MAR06448_EXP_27, EC 1.1.1.35, 1.3.1.34, 1.3.3.6, 2.3.1.16, 3.1.2.2, 3.1.2.27, 4.2.1.17, 5.1.99.4, 5.3.3.8, 6.2.1.-
   11-carboxy-gamma-tocotrienol + ATP + CoA + 2 H2O + NAD+ + O2 => 9-carboxy-gamma-tocotrienol + acetyl-CoA + AMP + 2 H+ + H2O2 + NADH + PPi  (mitochondria)
   Genes: AMACR

17511. MAR06448_EXP_28, EC 1.1.1.35, 1.3.1.34, 1.3.3.6, 2.3.1.16, 3.1.2.2, 3.1.2.27, 4.2.1.17, 5.1.99.4, 5.3.3.8, 6.2.1.-
   11-carboxy-gamma-tocotrienol + ATP + CoA + 2 H2O + NAD+ + O2 => 9-carboxy-gamma-tocotrienol + acetyl-CoA + AMP + 2 H+ + H2O2 + NADH + PPi  (mitochondria)
   Genes: DECR2

17512. MAR06448_EXP_3, EC 1.1.1.35, 1.3.1.34, 1.3.3.6, 2.3.1.16, 3.1.2.2, 3.1.2.27, 4.2.1.17, 5.1.99.4, 5.3.3.8, 6.2.1.-
   11-carboxy-gamma-tocotrienol + ATP + CoA + 2 H2O + NAD+ + O2 => 9-carboxy-gamma-tocotrienol + acetyl-CoA + AMP + 2 H+ + H2O2 + NADH + PPi  (mitochondria)
   Genes: HADHA

17513. MAR06448_EXP_4, EC 1.1.1.35, 1.3.1.34, 1.3.3.6, 2.3.1.16, 3.1.2.2, 3.1.2.27, 4.2.1.17, 5.1.99.4, 5.3.3.8, 6.2.1.-
   11-carboxy-gamma-tocotrienol + ATP + CoA + 2 H2O + NAD+ + O2 => 9-carboxy-gamma-tocotrienol + acetyl-CoA + AMP + 2 H+ + H2O2 + NADH + PPi  (mitochondria)
   Genes: ACOX3

17514. MAR06448_EXP_5, EC 1.1.1.35, 1.3.1.34, 1.3.3.6, 2.3.1.16, 3.1.2.2, 3.1.2.27, 4.2.1.17, 5.1.99.4, 5.3.3.8, 6.2.1.-
   11-carboxy-gamma-tocotrienol + ATP + CoA + 2 H2O + NAD+ + O2 => 9-carboxy-gamma-tocotrienol + acetyl-CoA + AMP + 2 H+ + H2O2 + NADH + PPi  (mitochondria)
   Genes: ACOT7

17515. MAR06448_EXP_6, EC 1.1.1.35, 1.3.1.34, 1.3.3.6, 2.3.1.16, 3.1.2.2, 3.1.2.27, 4.2.1.17, 5.1.99.4, 5.3.3.8, 6.2.1.-
   11-carboxy-gamma-tocotrienol + ATP + CoA + 2 H2O + NAD+ + O2 => 9-carboxy-gamma-tocotrienol + acetyl-CoA + AMP + 2 H+ + H2O2 + NADH + PPi  (mitochondria)
   Genes: ACOT8

17516. MAR06448_EXP_7, EC 1.1.1.35, 1.3.1.34, 1.3.3.6, 2.3.1.16, 3.1.2.2, 3.1.2.27, 4.2.1.17, 5.1.99.4, 5.3.3.8, 6.2.1.-
   11-carboxy-gamma-tocotrienol + ATP + CoA + 2 H2O + NAD+ + O2 => 9-carboxy-gamma-tocotrienol + acetyl-CoA + AMP + 2 H+ + H2O2 + NADH + PPi  (mitochondria)
   Genes: DECR1

17517. MAR06448_EXP_8, EC 1.1.1.35, 1.3.1.34, 1.3.3.6, 2.3.1.16, 3.1.2.2, 3.1.2.27, 4.2.1.17, 5.1.99.4, 5.3.3.8, 6.2.1.-
   11-carboxy-gamma-tocotrienol + ATP + CoA + 2 H2O + NAD+ + O2 => 9-carboxy-gamma-tocotrienol + acetyl-CoA + AMP + 2 H+ + H2O2 + NADH + PPi  (mitochondria)
   Genes: ACOT2

17518. MAR06448_EXP_9, EC 1.1.1.35, 1.3.1.34, 1.3.3.6, 2.3.1.16, 3.1.2.2, 3.1.2.27, 4.2.1.17, 5.1.99.4, 5.3.3.8, 6.2.1.-
   11-carboxy-gamma-tocotrienol + ATP + CoA + 2 H2O + NAD+ + O2 => 9-carboxy-gamma-tocotrienol + acetyl-CoA + AMP + 2 H+ + H2O2 + NADH + PPi  (mitochondria)
   Genes: ECHS1

17519. MAR06461
   nitrosoperoxycarbonate => CO2 + peroxynitrite  (cytosol)

17520. MAR06465_EXP_1, EC 1.14.13.30
   gamma-tocopherol + H+ + NADPH + O2 => 13-hydroxy-gamma-tocopherol + H2O + NADP+  (endoplasmic reticulum)
   Genes: CYP4F11

17521. MAR06467_EXP_1, EC 1.14.13.30
   13-hydroxy-gamma-tocopherol + H+ + 2 NADPH + 2 O2 => 13-carboxy-gamma-tocopherol + 3 H2O + 2 NADP+  (endoplasmic reticulum)
   Genes: CYP4F11

17522. MAR06467_EXP_2, EC 1.14.13.30
   13-hydroxy-gamma-tocopherol + H+ + 2 NADPH + 2 O2 => 13-carboxy-gamma-tocopherol + 3 H2O + 2 NADP+  (endoplasmic reticulum)
   Genes: CYP4F22

17523. MAR06467_EXP_3, EC 1.14.13.30
   13-hydroxy-gamma-tocopherol + H+ + 2 NADPH + 2 O2 => 13-carboxy-gamma-tocopherol + 3 H2O + 2 NADP+  (endoplasmic reticulum)
   Genes: CYP4F2

17524. MAR06467_EXP_4, EC 1.14.13.30
   13-hydroxy-gamma-tocopherol + H+ + 2 NADPH + 2 O2 => 13-carboxy-gamma-tocopherol + 3 H2O + 2 NADP+  (endoplasmic reticulum)
   Genes: CYP4F8

17525. MAR06467_EXP_5, EC 1.14.13.30
   13-hydroxy-gamma-tocopherol + H+ + 2 NADPH + 2 O2 => 13-carboxy-gamma-tocopherol + 3 H2O + 2 NADP+  (endoplasmic reticulum)
   Genes: CYP4F3

17526. MAR06465_EXP_2, EC 1.14.13.30
   gamma-tocopherol + H+ + NADPH + O2 => 13-hydroxy-gamma-tocopherol + H2O + NADP+  (endoplasmic reticulum)
   Genes: CYP4F22

17527. MAR06465_EXP_3, EC 1.14.13.30
   gamma-tocopherol + H+ + NADPH + O2 => 13-hydroxy-gamma-tocopherol + H2O + NADP+  (endoplasmic reticulum)
   Genes: CYP4F2

17528. MAR06465_EXP_4, EC 1.14.13.30
   gamma-tocopherol + H+ + NADPH + O2 => 13-hydroxy-gamma-tocopherol + H2O + NADP+  (endoplasmic reticulum)
   Genes: CYP4F8

17529. MAR06465_EXP_5, EC 1.14.13.30
   gamma-tocopherol + H+ + NADPH + O2 => 13-hydroxy-gamma-tocopherol + H2O + NADP+  (endoplasmic reticulum)
   Genes: CYP4F3

17530. MAR06470
   13-carboxy-gamma-tocopherol + ATP + CoA + 2 H2O + NAD+ + O2 => 11-carboxy-gamma-chromanol + AMP + 2 H+ + H2O2 + NADH + PPi + propanoyl-CoA  (mitochondria)

17531. MAR06471_EXP_1, EC 1.1.1.35, 1.3.3.6, 2.3.1.154, 2.3.1.16, 3.1.2.2, 4.2.1.17, 5.1.99.4, 6.2.1.-
   11-carboxy-gamma-chromanol + ATP + CoA + 2 H2O + NAD+ + O2 => 9-carboxy-gamma-chromanol + acetyl-CoA + AMP + 2 H+ + H2O2 + NADH + PPi  (mitochondria)
   Genes: ACAA1

17532. MAR06472_EXP_1, EC 1.1.1.35, 1.3.3.6, 2.3.1.154, 2.3.1.16, 3.1.2.2, 4.2.1.17, 5.1.99.4, 6.2.1.-
   9-carboxy-gamma-chromanol + ATP + CoA + 2 H2O + NAD+ + O2 => 7-carboxy-gamma-chromanol + AMP + 2 H+ + H2O2 + NADH + PPi + propanoyl-CoA  (mitochondria)
   Genes: ACAA1

17533. MAR06473_EXP_1, EC 1.1.1.35, 1.3.3.6, 2.3.1.154, 2.3.1.16, 3.1.2.2, 4.2.1.17, 5.1.99.4, 6.2.1.-
   7-carboxy-gamma-chromanol + ATP + CoA + 2 H2O + NAD+ + O2 => 5-carboxy-gamma-chromanol + acetyl-CoA + AMP + 2 H+ + H2O2 + NADH + PPi  (mitochondria)
   Genes: ACAA1

17534. MAR06473_EXP_10, EC 1.1.1.35, 1.3.3.6, 2.3.1.154, 2.3.1.16, 3.1.2.2, 4.2.1.17, 5.1.99.4, 6.2.1.-
   7-carboxy-gamma-chromanol + ATP + CoA + 2 H2O + NAD+ + O2 => 5-carboxy-gamma-chromanol + acetyl-CoA + AMP + 2 H+ + H2O2 + NADH + PPi  (mitochondria)
   Genes: HSD17B4

17535. MAR06473_EXP_11, EC 1.1.1.35, 1.3.3.6, 2.3.1.154, 2.3.1.16, 3.1.2.2, 4.2.1.17, 5.1.99.4, 6.2.1.-
   7-carboxy-gamma-chromanol + ATP + CoA + 2 H2O + NAD+ + O2 => 5-carboxy-gamma-chromanol + acetyl-CoA + AMP + 2 H+ + H2O2 + NADH + PPi  (mitochondria)
   Genes: BAAT

17536. MAR06473_EXP_12, EC 1.1.1.35, 1.3.3.6, 2.3.1.154, 2.3.1.16, 3.1.2.2, 4.2.1.17, 5.1.99.4, 6.2.1.-
   7-carboxy-gamma-chromanol + ATP + CoA + 2 H2O + NAD+ + O2 => 5-carboxy-gamma-chromanol + acetyl-CoA + AMP + 2 H+ + H2O2 + NADH + PPi  (mitochondria)
   Genes: HADHB

17537. MAR06473_EXP_13, EC 1.1.1.35, 1.3.3.6, 2.3.1.154, 2.3.1.16, 3.1.2.2, 4.2.1.17, 5.1.99.4, 6.2.1.-
   7-carboxy-gamma-chromanol + ATP + CoA + 2 H2O + NAD+ + O2 => 5-carboxy-gamma-chromanol + acetyl-CoA + AMP + 2 H+ + H2O2 + NADH + PPi  (mitochondria)
   Genes: HADH

17538. MAR06473_EXP_14, EC 1.1.1.35, 1.3.3.6, 2.3.1.154, 2.3.1.16, 3.1.2.2, 4.2.1.17, 5.1.99.4, 6.2.1.-
   7-carboxy-gamma-chromanol + ATP + CoA + 2 H2O + NAD+ + O2 => 5-carboxy-gamma-chromanol + acetyl-CoA + AMP + 2 H+ + H2O2 + NADH + PPi  (mitochondria)
   Genes: SLC27A2

17539. MAR06473_EXP_15, EC 1.1.1.35, 1.3.3.6, 2.3.1.154, 2.3.1.16, 3.1.2.2, 4.2.1.17, 5.1.99.4, 6.2.1.-
   7-carboxy-gamma-chromanol + ATP + CoA + 2 H2O + NAD+ + O2 => 5-carboxy-gamma-chromanol + acetyl-CoA + AMP + 2 H+ + H2O2 + NADH + PPi  (mitochondria)
   Genes: SLC27A3

17540. MAR06473_EXP_16, EC 1.1.1.35, 1.3.3.6, 2.3.1.154, 2.3.1.16, 3.1.2.2, 4.2.1.17, 5.1.99.4, 6.2.1.-
   7-carboxy-gamma-chromanol + ATP + CoA + 2 H2O + NAD+ + O2 => 5-carboxy-gamma-chromanol + acetyl-CoA + AMP + 2 H+ + H2O2 + NADH + PPi  (mitochondria)
   Genes: AASDH

17541. MAR06473_EXP_17, EC 1.1.1.35, 1.3.3.6, 2.3.1.154, 2.3.1.16, 3.1.2.2, 4.2.1.17, 5.1.99.4, 6.2.1.-
   7-carboxy-gamma-chromanol + ATP + CoA + 2 H2O + NAD+ + O2 => 5-carboxy-gamma-chromanol + acetyl-CoA + AMP + 2 H+ + H2O2 + NADH + PPi  (mitochondria)
   Genes: ACOX1

17542. MAR06473_EXP_18, EC 1.1.1.35, 1.3.3.6, 2.3.1.154, 2.3.1.16, 3.1.2.2, 4.2.1.17, 5.1.99.4, 6.2.1.-
   7-carboxy-gamma-chromanol + ATP + CoA + 2 H2O + NAD+ + O2 => 5-carboxy-gamma-chromanol + acetyl-CoA + AMP + 2 H+ + H2O2 + NADH + PPi  (mitochondria)
   Genes: ACSF2

17543. MAR06473_EXP_19, EC 1.1.1.35, 1.3.3.6, 2.3.1.154, 2.3.1.16, 3.1.2.2, 4.2.1.17, 5.1.99.4, 6.2.1.-
   7-carboxy-gamma-chromanol + ATP + CoA + 2 H2O + NAD+ + O2 => 5-carboxy-gamma-chromanol + acetyl-CoA + AMP + 2 H+ + H2O2 + NADH + PPi  (mitochondria)
   Genes: SLC27A4

17544. MAR06473_EXP_2, EC 1.1.1.35, 1.3.3.6, 2.3.1.154, 2.3.1.16, 3.1.2.2, 4.2.1.17, 5.1.99.4, 6.2.1.-
   7-carboxy-gamma-chromanol + ATP + CoA + 2 H2O + NAD+ + O2 => 5-carboxy-gamma-chromanol + acetyl-CoA + AMP + 2 H+ + H2O2 + NADH + PPi  (mitochondria)
   Genes: HSD17B10

17545. MAR06473_EXP_20, EC 1.1.1.35, 1.3.3.6, 2.3.1.154, 2.3.1.16, 3.1.2.2, 4.2.1.17, 5.1.99.4, 6.2.1.-
   7-carboxy-gamma-chromanol + ATP + CoA + 2 H2O + NAD+ + O2 => 5-carboxy-gamma-chromanol + acetyl-CoA + AMP + 2 H+ + H2O2 + NADH + PPi  (mitochondria)
   Genes: ACAA2

17546. MAR06473_EXP_21, EC 1.1.1.35, 1.3.3.6, 2.3.1.154, 2.3.1.16, 3.1.2.2, 4.2.1.17, 5.1.99.4, 6.2.1.-
   7-carboxy-gamma-chromanol + ATP + CoA + 2 H2O + NAD+ + O2 => 5-carboxy-gamma-chromanol + acetyl-CoA + AMP + 2 H+ + H2O2 + NADH + PPi  (mitochondria)
   Genes: ACSF3

17547. MAR06473_EXP_22, EC 1.1.1.35, 1.3.3.6, 2.3.1.154, 2.3.1.16, 3.1.2.2, 4.2.1.17, 5.1.99.4, 6.2.1.-
   7-carboxy-gamma-chromanol + ATP + CoA + 2 H2O + NAD+ + O2 => 5-carboxy-gamma-chromanol + acetyl-CoA + AMP + 2 H+ + H2O2 + NADH + PPi  (mitochondria)
   Genes: ACOT4

17548. MAR06473_EXP_23, EC 1.1.1.35, 1.3.3.6, 2.3.1.154, 2.3.1.16, 3.1.2.2, 4.2.1.17, 5.1.99.4, 6.2.1.-
   7-carboxy-gamma-chromanol + ATP + CoA + 2 H2O + NAD+ + O2 => 5-carboxy-gamma-chromanol + acetyl-CoA + AMP + 2 H+ + H2O2 + NADH + PPi  (mitochondria)
   Genes: ACOT1

17549. MAR06473_EXP_24, EC 1.1.1.35, 1.3.3.6, 2.3.1.154, 2.3.1.16, 3.1.2.2, 4.2.1.17, 5.1.99.4, 6.2.1.-
   7-carboxy-gamma-chromanol + ATP + CoA + 2 H2O + NAD+ + O2 => 5-carboxy-gamma-chromanol + acetyl-CoA + AMP + 2 H+ + H2O2 + NADH + PPi  (mitochondria)
   Genes: AMACR

17550. MAR06473_EXP_3, EC 1.1.1.35, 1.3.3.6, 2.3.1.154, 2.3.1.16, 3.1.2.2, 4.2.1.17, 5.1.99.4, 6.2.1.-
   7-carboxy-gamma-chromanol + ATP + CoA + 2 H2O + NAD+ + O2 => 5-carboxy-gamma-chromanol + acetyl-CoA + AMP + 2 H+ + H2O2 + NADH + PPi  (mitochondria)
   Genes: HADHA

17551. MAR06473_EXP_4, EC 1.1.1.35, 1.3.3.6, 2.3.1.154, 2.3.1.16, 3.1.2.2, 4.2.1.17, 5.1.99.4, 6.2.1.-
   7-carboxy-gamma-chromanol + ATP + CoA + 2 H2O + NAD+ + O2 => 5-carboxy-gamma-chromanol + acetyl-CoA + AMP + 2 H+ + H2O2 + NADH + PPi  (mitochondria)
   Genes: ACOX3

17552. MAR06473_EXP_5, EC 1.1.1.35, 1.3.3.6, 2.3.1.154, 2.3.1.16, 3.1.2.2, 4.2.1.17, 5.1.99.4, 6.2.1.-
   7-carboxy-gamma-chromanol + ATP + CoA + 2 H2O + NAD+ + O2 => 5-carboxy-gamma-chromanol + acetyl-CoA + AMP + 2 H+ + H2O2 + NADH + PPi  (mitochondria)
   Genes: ACOT7

17553. MAR06473_EXP_6, EC 1.1.1.35, 1.3.3.6, 2.3.1.154, 2.3.1.16, 3.1.2.2, 4.2.1.17, 5.1.99.4, 6.2.1.-
   7-carboxy-gamma-chromanol + ATP + CoA + 2 H2O + NAD+ + O2 => 5-carboxy-gamma-chromanol + acetyl-CoA + AMP + 2 H+ + H2O2 + NADH + PPi  (mitochondria)
   Genes: ACOT8

17554. MAR06473_EXP_7, EC 1.1.1.35, 1.3.3.6, 2.3.1.154, 2.3.1.16, 3.1.2.2, 4.2.1.17, 5.1.99.4, 6.2.1.-
   7-carboxy-gamma-chromanol + ATP + CoA + 2 H2O + NAD+ + O2 => 5-carboxy-gamma-chromanol + acetyl-CoA + AMP + 2 H+ + H2O2 + NADH + PPi  (mitochondria)
   Genes: ACOT2

17555. MAR06473_EXP_8, EC 1.1.1.35, 1.3.3.6, 2.3.1.154, 2.3.1.16, 3.1.2.2, 4.2.1.17, 5.1.99.4, 6.2.1.-
   7-carboxy-gamma-chromanol + ATP + CoA + 2 H2O + NAD+ + O2 => 5-carboxy-gamma-chromanol + acetyl-CoA + AMP + 2 H+ + H2O2 + NADH + PPi  (mitochondria)
   Genes: ECHS1

17556. MAR06473_EXP_9, EC 1.1.1.35, 1.3.3.6, 2.3.1.154, 2.3.1.16, 3.1.2.2, 4.2.1.17, 5.1.99.4, 6.2.1.-
   7-carboxy-gamma-chromanol + ATP + CoA + 2 H2O + NAD+ + O2 => 5-carboxy-gamma-chromanol + acetyl-CoA + AMP + 2 H+ + H2O2 + NADH + PPi  (mitochondria)
   Genes: SLC27A1

17557. MAR06472_EXP_10, EC 1.1.1.35, 1.3.3.6, 2.3.1.154, 2.3.1.16, 3.1.2.2, 4.2.1.17, 5.1.99.4, 6.2.1.-
   9-carboxy-gamma-chromanol + ATP + CoA + 2 H2O + NAD+ + O2 => 7-carboxy-gamma-chromanol + AMP + 2 H+ + H2O2 + NADH + PPi + propanoyl-CoA  (mitochondria)
   Genes: HSD17B4

17558. MAR06472_EXP_11, EC 1.1.1.35, 1.3.3.6, 2.3.1.154, 2.3.1.16, 3.1.2.2, 4.2.1.17, 5.1.99.4, 6.2.1.-
   9-carboxy-gamma-chromanol + ATP + CoA + 2 H2O + NAD+ + O2 => 7-carboxy-gamma-chromanol + AMP + 2 H+ + H2O2 + NADH + PPi + propanoyl-CoA  (mitochondria)
   Genes: BAAT

17559. MAR06472_EXP_12, EC 1.1.1.35, 1.3.3.6, 2.3.1.154, 2.3.1.16, 3.1.2.2, 4.2.1.17, 5.1.99.4, 6.2.1.-
   9-carboxy-gamma-chromanol + ATP + CoA + 2 H2O + NAD+ + O2 => 7-carboxy-gamma-chromanol + AMP + 2 H+ + H2O2 + NADH + PPi + propanoyl-CoA  (mitochondria)
   Genes: HADHB

17560. MAR06472_EXP_13, EC 1.1.1.35, 1.3.3.6, 2.3.1.154, 2.3.1.16, 3.1.2.2, 4.2.1.17, 5.1.99.4, 6.2.1.-
   9-carboxy-gamma-chromanol + ATP + CoA + 2 H2O + NAD+ + O2 => 7-carboxy-gamma-chromanol + AMP + 2 H+ + H2O2 + NADH + PPi + propanoyl-CoA  (mitochondria)
   Genes: HADH

17561. MAR06472_EXP_14, EC 1.1.1.35, 1.3.3.6, 2.3.1.154, 2.3.1.16, 3.1.2.2, 4.2.1.17, 5.1.99.4, 6.2.1.-
   9-carboxy-gamma-chromanol + ATP + CoA + 2 H2O + NAD+ + O2 => 7-carboxy-gamma-chromanol + AMP + 2 H+ + H2O2 + NADH + PPi + propanoyl-CoA  (mitochondria)
   Genes: SLC27A2

17562. MAR06472_EXP_15, EC 1.1.1.35, 1.3.3.6, 2.3.1.154, 2.3.1.16, 3.1.2.2, 4.2.1.17, 5.1.99.4, 6.2.1.-
   9-carboxy-gamma-chromanol + ATP + CoA + 2 H2O + NAD+ + O2 => 7-carboxy-gamma-chromanol + AMP + 2 H+ + H2O2 + NADH + PPi + propanoyl-CoA  (mitochondria)
   Genes: SLC27A3

17563. MAR06472_EXP_16, EC 1.1.1.35, 1.3.3.6, 2.3.1.154, 2.3.1.16, 3.1.2.2, 4.2.1.17, 5.1.99.4, 6.2.1.-
   9-carboxy-gamma-chromanol + ATP + CoA + 2 H2O + NAD+ + O2 => 7-carboxy-gamma-chromanol + AMP + 2 H+ + H2O2 + NADH + PPi + propanoyl-CoA  (mitochondria)
   Genes: AASDH

17564. MAR06472_EXP_17, EC 1.1.1.35, 1.3.3.6, 2.3.1.154, 2.3.1.16, 3.1.2.2, 4.2.1.17, 5.1.99.4, 6.2.1.-
   9-carboxy-gamma-chromanol + ATP + CoA + 2 H2O + NAD+ + O2 => 7-carboxy-gamma-chromanol + AMP + 2 H+ + H2O2 + NADH + PPi + propanoyl-CoA  (mitochondria)
   Genes: ACOX1

17565. MAR06472_EXP_18, EC 1.1.1.35, 1.3.3.6, 2.3.1.154, 2.3.1.16, 3.1.2.2, 4.2.1.17, 5.1.99.4, 6.2.1.-
   9-carboxy-gamma-chromanol + ATP + CoA + 2 H2O + NAD+ + O2 => 7-carboxy-gamma-chromanol + AMP + 2 H+ + H2O2 + NADH + PPi + propanoyl-CoA  (mitochondria)
   Genes: ACSF2

17566. MAR06472_EXP_19, EC 1.1.1.35, 1.3.3.6, 2.3.1.154, 2.3.1.16, 3.1.2.2, 4.2.1.17, 5.1.99.4, 6.2.1.-
   9-carboxy-gamma-chromanol + ATP + CoA + 2 H2O + NAD+ + O2 => 7-carboxy-gamma-chromanol + AMP + 2 H+ + H2O2 + NADH + PPi + propanoyl-CoA  (mitochondria)
   Genes: SLC27A4

17567. MAR06472_EXP_2, EC 1.1.1.35, 1.3.3.6, 2.3.1.154, 2.3.1.16, 3.1.2.2, 4.2.1.17, 5.1.99.4, 6.2.1.-
   9-carboxy-gamma-chromanol + ATP + CoA + 2 H2O + NAD+ + O2 => 7-carboxy-gamma-chromanol + AMP + 2 H+ + H2O2 + NADH + PPi + propanoyl-CoA  (mitochondria)
   Genes: HSD17B10

17568. MAR06472_EXP_20, EC 1.1.1.35, 1.3.3.6, 2.3.1.154, 2.3.1.16, 3.1.2.2, 4.2.1.17, 5.1.99.4, 6.2.1.-
   9-carboxy-gamma-chromanol + ATP + CoA + 2 H2O + NAD+ + O2 => 7-carboxy-gamma-chromanol + AMP + 2 H+ + H2O2 + NADH + PPi + propanoyl-CoA  (mitochondria)
   Genes: ACAA2

17569. MAR06472_EXP_21, EC 1.1.1.35, 1.3.3.6, 2.3.1.154, 2.3.1.16, 3.1.2.2, 4.2.1.17, 5.1.99.4, 6.2.1.-
   9-carboxy-gamma-chromanol + ATP + CoA + 2 H2O + NAD+ + O2 => 7-carboxy-gamma-chromanol + AMP + 2 H+ + H2O2 + NADH + PPi + propanoyl-CoA  (mitochondria)
   Genes: ACSF3

17570. MAR06472_EXP_22, EC 1.1.1.35, 1.3.3.6, 2.3.1.154, 2.3.1.16, 3.1.2.2, 4.2.1.17, 5.1.99.4, 6.2.1.-
   9-carboxy-gamma-chromanol + ATP + CoA + 2 H2O + NAD+ + O2 => 7-carboxy-gamma-chromanol + AMP + 2 H+ + H2O2 + NADH + PPi + propanoyl-CoA  (mitochondria)
   Genes: ACOT4

17571. MAR06472_EXP_23, EC 1.1.1.35, 1.3.3.6, 2.3.1.154, 2.3.1.16, 3.1.2.2, 4.2.1.17, 5.1.99.4, 6.2.1.-
   9-carboxy-gamma-chromanol + ATP + CoA + 2 H2O + NAD+ + O2 => 7-carboxy-gamma-chromanol + AMP + 2 H+ + H2O2 + NADH + PPi + propanoyl-CoA  (mitochondria)
   Genes: ACOT1

17572. MAR06472_EXP_24, EC 1.1.1.35, 1.3.3.6, 2.3.1.154, 2.3.1.16, 3.1.2.2, 4.2.1.17, 5.1.99.4, 6.2.1.-
   9-carboxy-gamma-chromanol + ATP + CoA + 2 H2O + NAD+ + O2 => 7-carboxy-gamma-chromanol + AMP + 2 H+ + H2O2 + NADH + PPi + propanoyl-CoA  (mitochondria)
   Genes: AMACR

17573. MAR06472_EXP_3, EC 1.1.1.35, 1.3.3.6, 2.3.1.154, 2.3.1.16, 3.1.2.2, 4.2.1.17, 5.1.99.4, 6.2.1.-
   9-carboxy-gamma-chromanol + ATP + CoA + 2 H2O + NAD+ + O2 => 7-carboxy-gamma-chromanol + AMP + 2 H+ + H2O2 + NADH + PPi + propanoyl-CoA  (mitochondria)
   Genes: HADHA